AGORA2 Streptococcus agalactiae CCUG 45061: Glycerophospholipid metabolism
Organism: Streptococcus agalactiae CCUG 45061
128 reactions and 40 genes.

reaction | equation | compartment | EC | gene rule | PMID
14-methyl-hexa-decanoyl-ACP[acyl-carrier-protein] transferase | 14-methyl-hexa-decanoyl-ACP + CoA <-> acyl carrier protein + fa12coa,Anteiso-C17:0 CoA Anteisoheptadecanoyl-CoA | cytosol | 2.3.1.180 | SAG0075_RS115690 or WP_001045399.1 | -
2-methylbutanoyl-CoA[acyl-carrier-protein] transferase | 2-methylbutanoyl-CoA(4-) + acyl carrier protein <-> 2-methylbutanoyl-ACP,2-methylbutyryl-ACP + CoA | cytosol | 2.3.1.180 | SAG0075_RS115690 or WP_001045399.1 | -
12-methyl-tetra-decanoyl-ACP[acyl-carrier-protein] transferase | 12-methyl-tetra-decanoyl-ACP + CoA <-> acyl carrier protein + fa4coa,Anteiso-C15:0 CoA Anteisopentadecanoyl-CoA | cytosol | 2.3.1.180 | WP_001045399.1 or SAG0075_RS115690 | -
2-methylpropionyl-CoA[acyl-carrier-protein] transferase | acyl carrier protein + isobutyryl-CoA(4-) <-> 2-methylpropionyl-ACP,isobutyryl-ACP + CoA | cytosol | 2.3.1.180 | SAG0075_RS115690 or WP_001045399.1 | -
14-methyl-pentadecanoyl-ACP[acyl-carrier-protein] transferase | 14-methyl-pentadecanoyl-ACP + CoA <-> acyl carrier protein + fa6coa,Iso-C16:0 CoA Isohexadecanoyl-CoA | cytosol | 2.3.1.180 | SAG0075_RS115690 or WP_001045399.1 | -
15-methyl-hexa-decanoyl-ACP[acyl-carrier-protein] transferase | 15-methyl-hexa-decanoyl-ACP + CoA <-> acyl carrier protein + fa11coa, Iso-C17:0 CoA Isoheptadecanoyl-CoA | cytosol | 2.3.1.180 | WP_001045399.1 or SAG0075_RS115690 | -
13-methyl-tetra-decanoyl-ACP[acyl-carrier-protein] transferase | 13-methyl-tetra-decanoyl-ACP + CoA <-> acyl carrier protein + fa3coa,Iso-C15:0 CoA Isopentadecanoyl-CoA | cytosol | 2.3.1.180 | SAG0075_RS115690 or WP_001045399.1 | -
12-methyl-tridecanoyl-ACP[acyl-carrier-protein] transferase | 12-methyl-tridecanoyl-ACP + CoA <-> acyl carrier protein + fa1coa,Iso-C14:0 CoA Isotetradecanoyl-CoA | cytosol | 2.3.1.180 | WP_001045399.1 or SAG0075_RS115690 | -
3-methylbutanoyl-CoA[acyl-carrier-protein] transferase | acyl carrier protein + Isovaleryl-CoA <-> 3-methylbutanoyl-ACP,isovaleryl-ACP + CoA | cytosol | 2.3.1.180 | SAG0075_RS115690 or WP_001045399.1 | -
hexadecanoyl-ACP[acyl-carrier-protein] transferase | CoA + Palmitoyl-ACP (n-C16:0ACP) <-> acyl carrier protein + Palmitoyl-CoA (n-C16:0CoA) | cytosol | 2.3.1.180 | SAG0075_RS115690 or WP_001045399.1 | -
stearyl-ACP[acyl-carrier-protein] transferase | CoA + Octadecanoyl-ACP (n-C18:0ACP) <-> acyl carrier protein + Stearoyl-CoA (n-C18:0CoA) | cytosol | 2.3.1.180 | SAG0075_RS115690 or WP_001045399.1 | -
tetradecanoyl-ACP[acyl-carrier-protein] transferase | CoA + Myristoyl-ACP (n-C14:0ACP) <-> acyl carrier protein + Tetradecanoyl-CoA (n-C14:0CoA) | cytosol | 2.3.1.180 | WP_001045399.1 or SAG0075_RS115690 | -
myristoyl-1-acylglycerol-3-phosphate O-acyltransferase | 1-tetradecanoyl-sn-glycerol 3-phosphate + Tetradecanoyl-CoA (n-C14:0CoA) -> CoA + 1,2-ditetradecanoyl-sn-glycerol 3-phosphate | cytosol | 2.3.1.51 | SAG0075_RS114000 | -
CDP-diacylglycerol synthetase (n-C14:0) | CTP + H+ + 1,2-ditetradecanoyl-sn-glycerol 3-phosphate -> CDP-1,2-ditetradecanoylglycerol + Diphosphate | cytosol | 2.7.7.41 | QOR44_RS09075 [WP_000664686.1] or SAG0075_RS118085 | -
Phosphatidylglycerol synthase (n-C14:0) | CDP-1,2-ditetradecanoylglycerol + Glycerol 3-phosphate -> CMP + H+ + Phosphatidylglycerophosphate (ditetradecanoyl, n-C14:0) | cytosol | 2.7.8.5 | WP_000976003.1 or SAG0075_RS121530 | -
phosphatidylglycerol phosphate phosphatase (n-C14:0) | H2O + Phosphatidylglycerophosphate (ditetradecanoyl, n-C14:0) -> Phosphatidylglycerol (ditetradecanoyl, n-C14:0) + phosphate | cytosol | 3.1.3.27 | SAG0075_RS119940 | -
myristoyl-cardiolipin synthase | 2 Phosphatidylglycerol (ditetradecanoyl, n-C14:0) <-> cardiolipin (tetratetradecanoyl, n-C14:0) + Glycerol | cytosol | 2.7.8.- | SAG0075_RS117640 | -
palmitoyl-cardiolipin synthase | 2 Phosphatidylglycerol (dihexadecanoyl, n-C16:0) <-> cardiolipin (tetrahexadecanoyl, n-C16:0) + Glycerol | cytosol | 2.7.8.- | SAG0075_RS117640 | -
stearoyl-cardiolipin synthase | 2 Phosphatidylglycerol (dioctadecanoyl, n-C18:0) <-> cardiolipin (tetraoctadecanoyl, n-C18:0) + Glycerol | cytosol | 2.7.8.- | SAG0075_RS117640 | -
anteisopentadecanoyl-cardiolipin synthase | 2 Phosphatidylglycerol (12-methyl-tetradecanoyl, anteiso-C15) <-> cardiolipin (12-methyl-tetradecanoyl, anteiso-C15) + Glycerol | cytosol | 2.7.8.- | SAG0075_RS117640 | -
anteisoheptadecanoyl-cardiolipin synthase | 2 Phosphatidylglycerol (14-methyl-hexadecanoyl, anteiso-C17) <-> cardiolipin (14-methyl-hexadecanoyl, anteiso-C17) + Glycerol | cytosol | 2.7.8.- | SAG0075_RS117640 | -
isotetradecanoyl-cardiolipin synthase | 2 Phosphatidylglycerol (12-methyltridecanoyl, iso-C14) <-> cardiolipin (12-methyl-tridecanoyl, iso-C14) + Glycerol | cytosol | 2.7.8.- | SAG0075_RS117640 | -
isopentadecanoyl-cardiolipin synthase | 2 Phosphatidylglycerol (13-methyltetradecanoyl, iso-C15) <-> cardiolipin (13-methyl-tetradecanoyl, iso-C15) + Glycerol | cytosol | 2.7.8.- | SAG0075_RS117640 | -
isohexadecanoyl-cardiolipin synthase | 2 Phosphatidylglycerol (14-methylpentadecanoyl, iso-C16) <-> cardiolipin (14-methyl-pentadecanoyl, iso-C16) + Glycerol | cytosol | 2.7.8.- | SAG0075_RS117640 | -
isoheptadecanoyl-cardiolipin synthase | 2 Phosphatidylglycerol (15-methyl-hexadecanoyl, iso-C17) <-> cardiolipin (15-methyl-hexadecanoyl, iso-C17) + Glycerol | cytosol | 2.7.8.- | SAG0075_RS117640 | -
Glycerol dehydrogenase | Glycerol + NAD+ -> glycerone + H+ + NADH | cytosol | 1.1.1.6 | (QOR44_RS01865 [WP_000862118.1] or SAG0075_RS111535 or QOR44_RS09470 [WP_000210838.1] or SAG0075_RS117065) or (SAG0075_RS111535 or QOR44_RS01865 [WP_000862118.1] or SAG0075_RS117065 or QOR44_RS09470 [WP_000210838.1]) | -
Glycerol Kinase | ATP + Glycerol -> ADP + Glycerol 3-phosphate + H+ | cytosol | 2.7.1.30 | glpK [WP_000093527.1] or SAG0075_RS117355 | -
glycerol-3-phosphate acyltransferase (C12:0) | Dodecanoyl-ACP (n-C12:0ACP) + Glycerol 3-phosphate -> 1-acyl-sn-glycerol 3-phosphate(2-) + acyl carrier protein | cytosol | 2.3.1.15 | WP_001021323.1 or (SAG0075_RS116180 and SAG0075_RS122005) | -
1-tetradecanoyl-sn-glycerol 3-phosphate O-acyltransferase (n-C12:0) | 1-acyl-sn-glycerol 3-phosphate(2-) + Dodecanoyl-ACP (n-C12:0ACP) -> acyl carrier protein + 1,2-didodecanoyl-sn-glycerol 3-phosphate | cytosol | 2.3.1.51 | SAG0075_RS114000 | -
CDP-diacylglycerol synthetase (n-C12:0) | CTP + H+ + 1,2-didodecanoyl-sn-glycerol 3-phosphate -> CDP-1,2-didodecanoylglycerol + Diphosphate | cytosol | 2.7.7.41 | QOR44_RS09075 [WP_000664686.1] or SAG0075_RS118085 | -
Phosphatidylglycerol synthase (n-C12:0) | CDP-1,2-didodecanoylglycerol + Glycerol 3-phosphate -> CMP + H+ + Phosphatidylglycerophosphate (didodecanoyl, n-C12:0) | cytosol | 2.7.8.5 | WP_000976003.1 or SAG0075_RS121530 | -
phosphatidylglycerol phosphate phosphatase (n-C14:0) | H2O + Phosphatidylglycerophosphate (didodecanoyl, n-C12:0) -> Phosphatidylglycerol (didodecanoyl, n-C12:0) + phosphate | cytosol | 3.1.3.27 | SAG0075_RS119940 | -
glycerol-3-phosphate acyltransferase (C14:0) | Glycerol 3-phosphate + Myristoyl-ACP (n-C14:0ACP) -> 1-tetradecanoyl-sn-glycerol 3-phosphate + acyl carrier protein | cytosol | 2.3.1.15 | WP_001021323.1 or (SAG0075_RS122005 and SAG0075_RS116180) | -
1-tetradecanoyl-sn-glycerol 3-phosphate O-acyltransferase (n-C14:0) | 1-tetradecanoyl-sn-glycerol 3-phosphate + Myristoyl-ACP (n-C14:0ACP) -> acyl carrier protein + 1,2-ditetradecanoyl-sn-glycerol 3-phosphate | cytosol | 2.3.1.51 | SAG0075_RS114000 | -
glycerol-3-phosphate acyltransferase (C14:1) | Glycerol 3-phosphate + cis-tetradec-7-enoyl-[acyl-carrier protein] (n-C14:1) -> 1-tetradec-7-enoyl-sn-glycerol 3-phosphate + acyl carrier protein | cytosol | 2.3.1.15 | WP_001021323.1 or (SAG0075_RS116180 and SAG0075_RS122005) | -
1-tetradec-7-enoyl-sn-glycerol 3-phosphate O-acyltransferase (n-C14:1) | 1-tetradec-7-enoyl-sn-glycerol 3-phosphate + cis-tetradec-7-enoyl-[acyl-carrier protein] (n-C14:1) -> acyl carrier protein + 1,2-ditetradec-7-enoyl-sn-glycerol 3-phosphate | cytosol | 2.3.1.51 | SAG0075_RS114000 | -
CDP-diacylglycerol synthetase (n-C14:1) | CTP + H+ + 1,2-ditetradec-7-enoyl-sn-glycerol 3-phosphate -> CDP-1,2-ditetradec-7-enoylglycerol + Diphosphate | cytosol | 2.7.7.41 | SAG0075_RS118085 or QOR44_RS09075 [WP_000664686.1] | -
Phosphatidylglycerol synthase (n-C14:1) | CDP-1,2-ditetradec-7-enoylglycerol + Glycerol 3-phosphate -> CMP + H+ + Phosphatidylglycerophosphate (ditetradec-7-enoyl, n-C14:1) | cytosol | 2.7.8.5 | WP_000976003.1 or SAG0075_RS121530 | -
phosphatidylglycerol phosphate phosphatase (n-C14:1) | H2O + Phosphatidylglycerophosphate (ditetradec-7-enoyl, n-C14:1) -> Phosphatidylglycerol (ditetradec-7-enoyl, n-C14:1) + phosphate | cytosol | 3.1.3.27 | SAG0075_RS119940 | -
glycerol-3-phosphate acyltransferase (C16:0) | Glycerol 3-phosphate + Palmitoyl-ACP (n-C16:0ACP) -> 1-hexadecanoyl-sn-glycerol 3-phosphate + acyl carrier protein | cytosol | 2.3.1.15 | WP_001021323.1 or (SAG0075_RS122005 and SAG0075_RS116180) | -
palmitoyl-1-acylglycerol-3-phosphate O-acyltransferase | 1-hexadecanoyl-sn-glycerol 3-phosphate + Palmitoyl-CoA (n-C16:0CoA) -> CoA + 1,2-dihexadecanoyl-sn-glycerol 3-phosphate | cytosol | 2.3.1.51 | SAG0075_RS114000 | -
CDP-diacylglycerol synthetase (n-C16:0) | CTP + H+ + 1,2-dihexadecanoyl-sn-glycerol 3-phosphate -> CDP-1,2-dihexadecanoylglycerol + Diphosphate | cytosol | 2.7.7.41 | QOR44_RS09075 [WP_000664686.1] or SAG0075_RS118085 | -
Phosphatidylglycerol synthase (n-C16:0) | CDP-1,2-dihexadecanoylglycerol + Glycerol 3-phosphate -> CMP + H+ + Phosphatidylglycerophosphate (dihexadecanoyl, n-C16:0) | cytosol | 2.7.8.5 | SAG0075_RS121530 or WP_000976003.1 | -
phosphatidylglycerol phosphate phosphatase (n-C16:0) | H2O + Phosphatidylglycerophosphate (dihexadecanoyl, n-C16:0) -> Phosphatidylglycerol (dihexadecanoyl, n-C16:0) + phosphate | cytosol | 3.1.3.27 | SAG0075_RS119940 | -
1-hexadecanoyl-sn-glycerol 3-phosphate O-acyltransferase (n-C16:0) | 1-hexadecanoyl-sn-glycerol 3-phosphate + Palmitoyl-ACP (n-C16:0ACP) -> acyl carrier protein + 1,2-dihexadecanoyl-sn-glycerol 3-phosphate | cytosol | 2.3.1.51 | SAG0075_RS114000 | -
glycerol-3-phosphate acyltransferase (C16:1) | Glycerol 3-phosphate + cis-hexadec-9-enoyl-[acyl-carrier protein] (n-C16:1) -> 1-hexadec-9-enoyl-sn-glycerol 3-phosphate + acyl carrier protein | cytosol | 2.3.1.15 | WP_001021323.1 or (SAG0075_RS116180 and SAG0075_RS122005) | -
1-hexadec-7-enoyl-sn-glycerol 3-phosphate O-acyltransferase (n-C16:1) | 1-hexadec-9-enoyl-sn-glycerol 3-phosphate + cis-hexadec-9-enoyl-[acyl-carrier protein] (n-C16:1) -> acyl carrier protein + 1,2-dihexadec-9-enoyl-sn-glycerol 3-phosphate | cytosol | 2.3.1.51 | SAG0075_RS114000 | -
CDP-diacylglycerol synthetase (n-C16:1) | CTP + H+ + 1,2-dihexadec-9-enoyl-sn-glycerol 3-phosphate -> CDP-1,2-dihexadec-9-enoylglycerol + Diphosphate | cytosol | 2.7.7.41 | QOR44_RS09075 [WP_000664686.1] or SAG0075_RS118085 | -
Phosphatidylglycerol synthase (n-C16:1) | CDP-1,2-dihexadec-9-enoylglycerol + Glycerol 3-phosphate -> CMP + H+ + Phosphatidylglycerophosphate (dihexadec-9-enoyl, n-C16:1) | cytosol | 2.7.8.5 | WP_000976003.1 or SAG0075_RS121530 | -
phosphatidylglycerol phosphate phosphatase (n-C16:1) | H2O + Phosphatidylglycerophosphate (dihexadec-9-enoyl, n-C16:1) -> Phosphatidylglycerol (dihexadec-9-enoyl, n-C16:1) + phosphate | cytosol | 3.1.3.27 | SAG0075_RS119940 | -
glycerol-3-phosphate acyltransferase (C18:0) | Glycerol 3-phosphate + Octadecanoyl-ACP (n-C18:0ACP) -> 1-octadecanoyl-sn-glycerol 3-phosphate + acyl carrier protein | cytosol | 2.3.1.15 | WP_001021323.1 or (SAG0075_RS116180 and SAG0075_RS122005) | -
stearoyl-1-acylglycerol-3-phosphate O-acyltransferase | 1-octadecanoyl-sn-glycerol 3-phosphate + Stearoyl-CoA (n-C18:0CoA) -> CoA + 1,2-dioctadecanoyl-sn-glycerol 3-phosphate | cytosol | 2.3.1.51 | SAG0075_RS114000 | -
CDP-diacylglycerol synthetase (n-C18:0) | CTP + H+ + 1,2-dioctadecanoyl-sn-glycerol 3-phosphate -> CDP-1,2-dioctadecanoylglycerol + Diphosphate | cytosol | 2.7.7.41 | SAG0075_RS118085 or QOR44_RS09075 [WP_000664686.1] | -
Phosphatidylglycerol synthase (n-C18:0) | CDP-1,2-dioctadecanoylglycerol + Glycerol 3-phosphate -> CMP + H+ + Phosphatidylglycerophosphate (dioctadecanoyl, n-C18:0) | cytosol | 2.7.8.5 | WP_000976003.1 or SAG0075_RS121530 | -
phosphatidylglycerol phosphate phosphatase (n-C18:0) | H2O + Phosphatidylglycerophosphate (dioctadecanoyl, n-C18:0) -> Phosphatidylglycerol (dioctadecanoyl, n-C18:0) + phosphate | cytosol | 3.1.3.27 | SAG0075_RS119940 | -
Phosphatidylserine syntase (n-C18:0) | CDP-1,2-dioctadecanoylglycerol + L-serine -> CMP + H+ + phosphatidylserine (dioctadecanoyl, n-C18:0) | cytosol | 2.7.8.8 | - | -
Phosphatidylserine decarboxylase (n-C18:0) | H+ + phosphatidylserine (dioctadecanoyl, n-C18:0) -> CO2 + phosphatidylethanolamine (dioctadecanoyl, n-C18:0) | cytosol | 4.1.1.65 | - | -
Phosphatidate phosphatase (n-C18:0) | H2O + 1,2-dioctadecanoyl-sn-glycerol 3-phosphate -> 1,2-Diacyl-sn-glycerol (dioctadecanoyl, n-C18:0) + phosphate | cytosol | 3.1.3.4 | - | -
diacylglycerol kinase (n-C18:0) | 1,2-Diacyl-sn-glycerol (dioctadecanoyl, n-C18:0) + ATP -> ADP + H+ + 1,2-dioctadecanoyl-sn-glycerol 3-phosphate | cytosol | 2.7.1.107 | WP_000744293.1 or WP_000833757.1 or SAG0075_RS112235 or WP_000177413.1 | -
1-octadecanoyl-sn-glycerol 3-phosphate O-acyltransferase (n-C18:0) | 1-octadecanoyl-sn-glycerol 3-phosphate + Octadecanoyl-ACP (n-C18:0ACP) -> acyl carrier protein + 1,2-dioctadecanoyl-sn-glycerol 3-phosphate | cytosol | 2.3.1.51 | SAG0075_RS114000 | -
glycerol-3-phosphate acyltransferase (C18:1) | Glycerol 3-phosphate + cis-octadec-11-enoyl-[acyl-carrier protein] (n-C18:1) -> 1-octadec-11-enoyl-sn-glycerol 3-phosphate + acyl carrier protein | cytosol | 2.3.1.15 | WP_001021323.1 or (SAG0075_RS122005 and SAG0075_RS116180) | -
1-octadec-7-enoyl-sn-glycerol 3-phosphate O-acyltransferase (n-C18:1) | 1-octadec-11-enoyl-sn-glycerol 3-phosphate + cis-octadec-11-enoyl-[acyl-carrier protein] (n-C18:1) -> acyl carrier protein + 1,2-dioctadec-11-enoyl-sn-glycerol 3-phosphate | cytosol | 2.3.1.51 | SAG0075_RS114000 | -
CDP-diacylglycerol synthetase (n-C18:1) | CTP + H+ + 1,2-dioctadec-11-enoyl-sn-glycerol 3-phosphate -> CDP-1,2-dioctadec-11-enoylglycerol + Diphosphate | cytosol | 2.7.7.41 | QOR44_RS09075 [WP_000664686.1] or SAG0075_RS118085 | -
Phosphatidylglycerol synthase (n-C18:1) | CDP-1,2-dioctadec-11-enoylglycerol + Glycerol 3-phosphate -> CMP + H+ + Phosphatidylglycerophosphate (dioctadec-11-enoyl, n-C18:1) | cytosol | 2.7.8.5 | WP_000976003.1 or SAG0075_RS121530 | -
phosphatidylglycerol phosphate phosphatase (n-C18:1) | H2O + Phosphatidylglycerophosphate (dioctadec-11-enoyl, n-C18:1) -> Phosphatidylglycerol (dioctadec-11-enoyl, n-C18:1) + phosphate | cytosol | 3.1.3.27 | SAG0075_RS119940 | -
anteisopentadecanoyl-glycerol-3-phosphate O-acyltransferase | fa4coa,Anteiso-C15:0 CoA Anteisopentadecanoyl-CoA + Glycerol 3-phosphate + H+ -> 1-anteisopentadecanoyl-sn-glycerol 3-phosphate (12-methyl-tetradecanoyl, anteiso-C15) + CoA | cytosol | 2.3.1.15 | WP_001021323.1 or (SAG0075_RS116180 and SAG0075_RS122005) | -
anteisopentadecanoyl-1-acylglycerol-3-phosphate O-acyltransferase | 1-anteisopentadecanoyl-sn-glycerol 3-phosphate (12-methyl-tetradecanoyl, anteiso-C15) + fa4coa,Anteiso-C15:0 CoA Anteisopentadecanoyl-CoA -> CoA + H+ + 1,2-dianteisopentadecanoyl-sn-glycerol 3-phosphate (12-methyl-tetradecanoyl, anteiso-C15) | cytosol | 2.3.1.51 | SAG0075_RS114000 | -
anteisopentadecanoyl-phosphatidate cytidylyltransferase | CTP + H+ + 1,2-dianteisopentadecanoyl-sn-glycerol 3-phosphate (12-methyl-tetradecanoyl, anteiso-C15) -> CDP-1,2-dianteisopentadecanoylglycerol (12-methyl-tetradecanoyl, anteiso-C15) + Diphosphate | cytosol | 2.7.7.41 | SAG0075_RS118085 or QOR44_RS09075 [WP_000664686.1] | -
anteisopentadecanoyl-CDPdiacylglycerolsn-glycerol-3-phosphate 3-phosphatidyltransferase | CDP-1,2-dianteisopentadecanoylglycerol (12-methyl-tetradecanoyl, anteiso-C15) + Glycerol 3-phosphate -> CMP + H+ + Phosphatidylglycerophosphate (12-methyl-tetradecanoyl, anteiso-C15) | cytosol | 2.7.8.5 | SAG0075_RS121530 or WP_000976003.1 | -
anteisopentadecanoyl-Phosphatidylglycerophosphate phosphohydrolase | H2O + Phosphatidylglycerophosphate (12-methyl-tetradecanoyl, anteiso-C15) -> Phosphatidylglycerol (12-methyl-tetradecanoyl, anteiso-C15) + phosphate | cytosol | 3.1.3.27 | SAG0075_RS119940 | -
anteisoheptadecanoyl-glycerol-3-phosphate O-acyltransferase | fa12coa,Anteiso-C17:0 CoA Anteisoheptadecanoyl-CoA + Glycerol 3-phosphate -> 1-anteisoheptadecanoyl-sn-glycerol 3-phosphate (14-methyl-hexadecanoyl, anteiso-C17) + CoA | cytosol | 2.3.1.15 | WP_001021323.1 or (SAG0075_RS122005 and SAG0075_RS116180) | -
anteisoheptadecanoyl-1-acylglycerol-3-phosphate O-acyltransferase | 1-anteisoheptadecanoyl-sn-glycerol 3-phosphate (14-methyl-hexadecanoyl, anteiso-C17) + fa12coa,Anteiso-C17:0 CoA Anteisoheptadecanoyl-CoA -> CoA + 1,2-dianteisoheptadecanoyl-sn-glycerol 3-phosphate (14-methyl-hexadecanoyl, anteiso-C17) | cytosol | 2.3.1.51 | SAG0075_RS114000 | -
anteisoheptadecanoyl-phosphatidate cytidylyltransferase | CTP + H+ + 1,2-dianteisoheptadecanoyl-sn-glycerol 3-phosphate (14-methyl-hexadecanoyl, anteiso-C17) -> CDP-1,2-dianteisoheptadecanoylglycerol (14-methyl-hexadecanoyl, anteiso-C17) + Diphosphate | cytosol | 2.7.7.41 | SAG0075_RS118085 or QOR44_RS09075 [WP_000664686.1] | -
anteisoheptadecanoyl-CDPdiacylglycerolsn-glycerol-3-phosphate 3-phosphatidyltransferase | CDP-1,2-dianteisoheptadecanoylglycerol (14-methyl-hexadecanoyl, anteiso-C17) + Glycerol 3-phosphate -> CMP + H+ + Phosphatidylglycerophosphate (14-methyl-hexadecanoyl, anteiso-C17) | cytosol | 2.7.8.5 | SAG0075_RS121530 or WP_000976003.1 | -
anteisoheptadecanoyl-Phosphatidylglycerophosphate phosphohydrolase | H2O + Phosphatidylglycerophosphate (14-methyl-hexadecanoyl, anteiso-C17) -> Phosphatidylglycerol (14-methyl-hexadecanoyl, anteiso-C17) + phosphate | cytosol | 3.1.3.27 | SAG0075_RS119940 | -
anteisoheptadecanoyl-CDPdiacylglycerol-serine O-phosphatidyltransferase | CDP-1,2-dianteisoheptadecanoylglycerol (14-methyl-hexadecanoyl, anteiso-C17) + L-serine -> CMP + H+ + Phosphatidylserine (14-methyl-hexadecanoyl, anteiso-C17) | cytosol | 2.7.8.8 | - | -
anteisoheptadecanoyl-phosphatidylserine decarboxylase | H+ + Phosphatidylserine (14-methyl-hexadecanoyl, anteiso-C17) -> CO2 + Phosphatidylethanolamine (14-methyl-hexadecanoyl, anteiso-C17) | cytosol | 4.1.1.65 | - | -
anteisoheptadecanoyl-phosphatidic acid phosphatase | H2O + 1,2-dianteisoheptadecanoyl-sn-glycerol 3-phosphate (14-methyl-hexadecanoyl, anteiso-C17) -> 1,2-Dianteisoheptadecanoyl-sn-glycerol + phosphate | cytosol | 3.1.3.4 | - | -
anteisoheptadecanoyl-UDP-glucosyltransferase (monoglucosyl) | 1,2-Dianteisoheptadecanoyl-sn-glycerol + UDPglucose <-> H+ + Monoglucosyl-1,2 dianteisoheptadecanoylglycerol + UDP | cytosol | - | - | -
anteisoheptadecanoyl-UDP-glucosyltransferase (diglucosyl) | Monoglucosyl-1,2 dianteisoheptadecanoylglycerol + UDPglucose <-> Diglucosyl-1,2 dianteisoheptadecanoylglycerol + H+ + UDP | cytosol | - | - | -
anteisoheptadecanoyl-Diacylglycerol kinase | 1,2-Dianteisoheptadecanoyl-sn-glycerol + ATP -> ADP + H+ + 1,2-dianteisoheptadecanoyl-sn-glycerol 3-phosphate (14-methyl-hexadecanoyl, anteiso-C17) | cytosol | 2.7.1.107 | WP_000744293.1 or WP_000833757.1 or WP_000177413.1 or SAG0075_RS112235 | -
isotetradecanoyl-glycerol-3-phosphate O-acyltransferase | Glycerol 3-phosphate + H+ + fa1coa,Iso-C14:0 CoA Isotetradecanoyl-CoA -> 1-isotetradecanoyl-sn-glycerol 3-phosphate (12-methyl-tridecanoyl, iso-C14) + CoA | cytosol | 2.3.1.15 | WP_001021323.1 or (SAG0075_RS116180 and SAG0075_RS122005) | -
isotetradecanoyl-1-acylglycerol-3-phosphate O-acyltransferase | 1-isotetradecanoyl-sn-glycerol 3-phosphate (12-methyl-tridecanoyl, iso-C14) + fa1coa,Iso-C14:0 CoA Isotetradecanoyl-CoA -> CoA + H+ + 1,2-diisotetradecanoyl-sn-glycerol 3-phosphate (12-methyl-tridecanoyl, iso-C14) | cytosol | 2.3.1.51 | SAG0075_RS114000 | -
isotetradecanoyl-phosphatidate cytidylyltransferase | CTP + H+ + 1,2-diisotetradecanoyl-sn-glycerol 3-phosphate (12-methyl-tridecanoyl, iso-C14) -> CDP-1,2-diisotetradecanoylglycerol (12-methyl-tridecanoyl, iso-C14) + Diphosphate | cytosol | 2.7.7.41 | QOR44_RS09075 [WP_000664686.1] or SAG0075_RS118085 | -
isotetradecanoyl-CDPdiacylglycerolsn-glycerol-3-phosphate 3-phosphatidyltransferase | CDP-1,2-diisotetradecanoylglycerol (12-methyl-tridecanoyl, iso-C14) + Glycerol 3-phosphate -> CMP + H+ + Phosphatidylglycerophosphate (12-methyltridecanoyl, iso-C14) | cytosol | 2.7.8.5 | WP_000976003.1 or SAG0075_RS121530 | -
isotetradecanoyl-Phosphatidylglycerophosphate phosphohydrolase | H2O + Phosphatidylglycerophosphate (12-methyltridecanoyl, iso-C14) -> Phosphatidylglycerol (12-methyltridecanoyl, iso-C14) + phosphate | cytosol | 3.1.3.27 | SAG0075_RS119940 | -
isopentadecanoyl-glycerol-3-phosphate O-acyltransferase | Glycerol 3-phosphate + H+ + fa3coa,Iso-C15:0 CoA Isopentadecanoyl-CoA -> 1-isopentadecanoyl-sn-glycerol 3-phosphate (13-methyl-tetradecanoyl, iso-C15) + CoA | cytosol | 2.3.1.15 | WP_001021323.1 or (SAG0075_RS122005 and SAG0075_RS116180) | -
isopentadecanoyl-1-acylglycerol-3-phosphate O-acyltransferase | 1-isopentadecanoyl-sn-glycerol 3-phosphate (13-methyl-tetradecanoyl, iso-C15) + fa3coa,Iso-C15:0 CoA Isopentadecanoyl-CoA -> CoA + H+ + 1,2-diisopentadecanoyl-sn-glycerol 3-phosphate (13-methyl-tetradecanoyl, iso-C15) | cytosol | 2.3.1.51 | SAG0075_RS114000 | -
isopentadecanoyl-phosphatidate cytidylyltransferase | CTP + H+ + 1,2-diisopentadecanoyl-sn-glycerol 3-phosphate (13-methyl-tetradecanoyl, iso-C15) -> CDP-1,2-diisopentadecanoylglycerol (13-methyl-tetradecanoyl, iso-C15) + Diphosphate | cytosol | 2.7.7.41 | QOR44_RS09075 [WP_000664686.1] or SAG0075_RS118085 | -
isopentadecanoyl-CDPdiacylglycerolsn-glycerol-3-phosphate 3-phosphatidyltransferase | CDP-1,2-diisopentadecanoylglycerol (13-methyl-tetradecanoyl, iso-C15) + Glycerol 3-phosphate -> CMP + H+ + Phosphatidylglycerophosphate (13-methyltetradecanoyl, iso-C15) | cytosol | 2.7.8.5 | SAG0075_RS121530 or WP_000976003.1 | -
isopentadecanoyl-Phosphatidylglycerophosphate phosphohydrolase | H2O + Phosphatidylglycerophosphate (13-methyltetradecanoyl, iso-C15) -> Phosphatidylglycerol (13-methyltetradecanoyl, iso-C15) + phosphate | cytosol | 3.1.3.27 | SAG0075_RS119940 | -
isohexadecanoyl-glycerol-3-phosphate O-acyltransferase | Glycerol 3-phosphate + H+ + fa6coa,Iso-C16:0 CoA Isohexadecanoyl-CoA -> 1-isohexadecanoyl-sn-glycerol 3-phosphate (14-methyl-pentadecanoyl, iso-C16) + CoA | cytosol | 2.3.1.15 | WP_001021323.1 or (SAG0075_RS122005 and SAG0075_RS116180) | -
isohexadecanoyl-1-acylglycerol-3-phosphate O-acyltransferase | 1-isohexadecanoyl-sn-glycerol 3-phosphate (14-methyl-pentadecanoyl, iso-C16) + fa6coa,Iso-C16:0 CoA Isohexadecanoyl-CoA -> CoA + H+ + 1,2-diisohexadecanoyl-sn-glycerol 3-phosphate (14-methyl-pentadecanoyl, iso-C16) | cytosol | 2.3.1.51 | SAG0075_RS114000 | -
isohexadecanoyl-phosphatidate cytidylyltransferase | CTP + H+ + 1,2-diisohexadecanoyl-sn-glycerol 3-phosphate (14-methyl-pentadecanoyl, iso-C16) -> CDP-1,2-diisohexadecanoylglycerol (14-methyl-pentadecanoyl, iso-C16) + Diphosphate | cytosol | 2.7.7.41 | QOR44_RS09075 [WP_000664686.1] or SAG0075_RS118085 | -
isohexadecanoyl-CDPdiacylglycerolsn-glycerol-3-phosphate 3-phosphatidyltransferase | CDP-1,2-diisohexadecanoylglycerol (14-methyl-pentadecanoyl, iso-C16) + Glycerol 3-phosphate -> CMP + H+ + Phosphatidylglycerophosphate (14-methylpentadecanoyl, iso-C16) | cytosol | 2.7.8.5 | WP_000976003.1 or SAG0075_RS121530 | -
isohexadecanoyl-Phosphatidylglycerophosphate phosphohydrolase | H2O + Phosphatidylglycerophosphate (14-methylpentadecanoyl, iso-C16) -> Phosphatidylglycerol (14-methylpentadecanoyl, iso-C16) + phosphate | cytosol | 3.1.3.27 | SAG0075_RS119940 | -
isoheptadecanoyl-glycerol-3-phosphate O-acyltransferase | Glycerol 3-phosphate + fa11coa, Iso-C17:0 CoA Isoheptadecanoyl-CoA -> 1-isoheptadecanoyl-sn-glycerol 3-phosphate (15-methyl-hexadecanoyl, iso-C17) + CoA | cytosol | 2.3.1.15 | WP_001021323.1 or (SAG0075_RS122005 and SAG0075_RS116180) | -
isoheptadecanoyl-1-acylglycerol-3-phosphate O-acyltransferase | 1-isoheptadecanoyl-sn-glycerol 3-phosphate (15-methyl-hexadecanoyl, iso-C17) + fa11coa, Iso-C17:0 CoA Isoheptadecanoyl-CoA -> CoA + 1,2-diisoheptadecanoyl-sn-glycerol 3-phosphate (15-methyl-hexadecanoyl, iso-C17) | cytosol | 2.3.1.51 | SAG0075_RS114000 | -
isoheptadecanoyl-phosphatidate cytidylyltransferase | CTP + H+ + 1,2-diisoheptadecanoyl-sn-glycerol 3-phosphate (15-methyl-hexadecanoyl, iso-C17) -> CDP-1,2-diisoheptadecanoylglycerol (15-methyl-hexadecanoyl, iso-C17) + Diphosphate | cytosol | 2.7.7.41 | QOR44_RS09075 [WP_000664686.1] or SAG0075_RS118085 | -
isoheptadecanoyl-CDPdiacylglycerolsn-glycerol-3-phosphate 3-phosphatidyltransferase | CDP-1,2-diisoheptadecanoylglycerol (15-methyl-hexadecanoyl, iso-C17) + Glycerol 3-phosphate -> CMP + H+ + Phosphatidylglycerophosphate (15-methyl-hexadecanoyl, iso-C17) | cytosol | 2.7.8.5 | SAG0075_RS121530 or WP_000976003.1 | -
isoheptadecanoyl-Phosphatidylglycerophosphate phosphohydrolase | H2O + Phosphatidylglycerophosphate (15-methyl-hexadecanoyl, iso-C17) -> Phosphatidylglycerol (15-methyl-hexadecanoyl, iso-C17) + phosphate | cytosol | 3.1.3.27 | SAG0075_RS119940 | -
isoheptadecanoyl-CDPdiacylglycerol-serine O-phosphatidyltransferase | CDP-1,2-diisoheptadecanoylglycerol (15-methyl-hexadecanoyl, iso-C17) + L-serine -> CMP + H+ + Phosphatidylserine (15-methyl-hexadecanoyl, iso-C17) | cytosol | 2.7.8.8 | - | -
isoheptadecanoyl-phosphatidylserine decarboxylase | H+ + Phosphatidylserine (15-methyl-hexadecanoyl, iso-C17) -> CO2 + Phosphatidylethanolamine (15-methyl-hexadecanoyl, iso-C17) | cytosol | 4.1.1.65 | - | -
isoheptadecanoyl-phosphatidic acid phosphatase | H2O + 1,2-diisoheptadecanoyl-sn-glycerol 3-phosphate (15-methyl-hexadecanoyl, iso-C17) -> 1,2-Diisoheptadecanoyl-sn-glycerol + phosphate | cytosol | 3.1.3.4 | - | -
isoheptadecanoyl-Diacylglycerol kinase | 1,2-Diisoheptadecanoyl-sn-glycerol + ATP -> ADP + H+ + 1,2-diisoheptadecanoyl-sn-glycerol 3-phosphate (15-methyl-hexadecanoyl, iso-C17) | cytosol | 2.7.1.107 | WP_000744293.1 or SAG0075_RS112235 or WP_000177413.1 or WP_000833757.1 | -
glycerol-3-phosphate cytidylyltransferase | CTP + Glycerol 3-phosphate + H+ -> CDPglycerol + Diphosphate | cytosol | 2.7.7.39 | - | -
Glycerol-3-Phosphate Dehydrogenase (NAD) | Glycerol 3-phosphate + NAD+ <-> Dihydroxyacetone phosphate + H+ + NADH | cytosol | 1.1.1.94 | SAG0075_RS115390 or SAG0075_RS115390 | -
glycerol-3-phosphate dehydrogenase (NADP) | Glycerol 3-phosphate + NADP+ -> Dihydroxyacetone phosphate + H+ + NADPH | cytosol | 1.1.1.94 | SAG0075_RS115390 or SAG0075_RS115390 | -
glycerol 3 phosphate oxidase | Glycerol 3-phosphate + O2 -> Dihydroxyacetone phosphate + Hydrogen peroxide | cytosol | 1.1.3.21 | SAG0075_RS117350 or glpO [WP_000396084.1] | -
apolipoprotein N acyl transferase | Acetyl-CoA + H2O + 2,3,4,5-Tetrahydrodipicolinate <-> N Acetyl L 2 amino 6 oxopimelate + CoA | cytosol | 2.3.1.- | 1105267.3.1214.peg | -
Choline dehydrogenase (NADP) | Choline + NADP+ <-> betaine aldehyde + H+ + NADPH | cytosol | - | QOR44_RS07990 [WP_001200719.1] or SAG0075_RS121280 or SAG0075_RS116020 or SAG0075_RS116025 | -
Choline Kinase | ATP + Choline -> ADP + choline phosphate(1-) + H+ | cytosol | 2.7.1.32 | WP_000659719.1 or SAG0075_RS116405 | -
CTP:D-fructose-6-phosphate 1-phosphotransferase | CTP + D-Fructose 6-phosphate <-> CDP + D-Fructose 1,6-bisphosphate + H+ | cytosol | - | SAG0075_RS117855 | -
diacylglycerol kinase (n-C12:0) | 1,2-Diacyl-sn-glycerol (didodecanoyl, n-C12:0) + ATP -> ADP + H+ + 1,2-didodecanoyl-sn-glycerol 3-phosphate | cytosol | 2.7.1.107 | WP_000744293.1 or WP_000833757.1 or SAG0075_RS112235 or WP_000177413.1 | -
diacylglycerol kinase (n-C14:0) | 1,2-Diacyl-sn-glycerol (ditetradecanoyl, n-C14:0) + ATP -> ADP + H+ + 1,2-ditetradecanoyl-sn-glycerol 3-phosphate | cytosol | 2.7.1.107 | WP_000744293.1 or WP_000177413.1 or SAG0075_RS112235 or WP_000833757.1 | -
diacylglycerol kinase (n-C14:1) | 1,2-Diacyl-sn-glycerol (ditetradec-7-enoyl, n-C14:1) + ATP -> ADP + H+ + 1,2-ditetradec-7-enoyl-sn-glycerol 3-phosphate | cytosol | 2.7.1.107 | WP_000177413.1 or SAG0075_RS112235 or WP_000833757.1 or WP_000744293.1 | -
diacylglycerol kinase (n-C16:0) | 1,2-Diacyl-sn-glycerol (dihexadecanoyl, n-C16:0) + ATP -> ADP + H+ + 1,2-dihexadecanoyl-sn-glycerol 3-phosphate | cytosol | 2.7.1.107 | WP_000833757.1 or SAG0075_RS112235 or WP_000177413.1 or WP_000744293.1 | -
diacylglycerol kinase (n-C16:1) | 1,2-Diacyl-sn-glycerol (dihexadec-9-enoyl, n-C16:1) + ATP -> ADP + H+ + 1,2-dihexadec-9-enoyl-sn-glycerol 3-phosphate | cytosol | 2.7.1.107 | WP_000744293.1 or WP_000833757.1 or WP_000177413.1 or SAG0075_RS112235 | -
diacylglycerol kinase (n-C18:1) | 1,2-Diacyl-sn-glycerol (dioctadec-11-enoyl, n-C18:1) + ATP -> ADP + H+ + 1,2-dioctadec-11-enoyl-sn-glycerol 3-phosphate | cytosol | 2.7.1.107 | WP_000744293.1 or WP_000833757.1 or SAG0075_RS112235 or WP_000177413.1 | -
Ethanolamine-Phosphate Cytidylyltransferase | (2-Aminoethyl)phosphonate + CTP + H+ -> CMP-2-aminoethylphosphonate + Diphosphate | cytosol | 2.7.7.14 | SAG0075_RS119695 | -
anteisopentadecanoyl-Diacylglycerol kinase | 1,2-Dianteisopentadecanoyl-sn-glycerol + ATP -> ADP + H+ + 1,2-dianteisopentadecanoyl-sn-glycerol 3-phosphate (12-methyl-tetradecanoyl, anteiso-C15) | cytosol | 2.7.1.107 | SAG0075_RS112235 or WP_000177413.1 or WP_000833757.1 or WP_000744293.1 | -
isohexadecanoyl-Diacylglycerol kinase | 1,2-Diisohexadecanoyl-sn-glycerol + ATP -> ADP + H+ + 1,2-diisohexadecanoyl-sn-glycerol 3-phosphate (14-methyl-pentadecanoyl, iso-C16) | cytosol | 2.7.1.107 | WP_000744293.1 or WP_000833757.1 or SAG0075_RS112235 or WP_000177413.1 | -
isopentadecanoyl-Diacylglycerol kinase | 1,2-Diisopentadecanoyl-sn-glycerol + ATP -> ADP + H+ + 1,2-diisopentadecanoyl-sn-glycerol 3-phosphate (13-methyl-tetradecanoyl, iso-C15) | cytosol | 2.7.1.107 | WP_000744293.1 or WP_000177413.1 or SAG0075_RS112235 or WP_000833757.1 | -
isotetradecanoyl-Diacylglycerol kinase | 1,2-Diisotetradecanoyl-sn-glycerol + ATP -> ADP + H+ + 1,2-diisotetradecanoyl-sn-glycerol 3-phosphate (12-methyl-tridecanoyl, iso-C14) | cytosol | 2.7.1.107 | WP_000744293.1 or WP_000833757.1 or SAG0075_RS112235 or WP_000177413.1 | -
Lysolecithin 2,3-acylmutase | 2-Acyl-Sn-Glycero-3-Phosphocholine <-> lysophosphatidylcholine | cytosol | - | SAG0075_RS114510 or glmM [WP_000521427.1] | -
CTP:N-methylethanolamine-phosphate cytidylyltransferase | N-methylethanolaminium phosphate(1-) + CTP + H+ <-> CDP-N-methylethanolamine + Diphosphate | cytosol | - | SAG0075_RS116870 or WP_001865311.1 | -
Phosphoethanolamine Cytidyltransferase | CTP + O-phosphonatoethanaminium(1-) + H+ -> CDP-ethanolamine(1-) + Diphosphate | cytosol | 2.7.7.14 | SAG0075_RS119695 | -
Alkyl Acylglycerol Phosphoethanolamine Transferase | 1-alkyl 2-acylglycerol + CDP-ethanolamine(1-) + H+ -> 1-alkyl 2-acylglycerol 3-phosphoethanolamine + CMP + H2O | cytosol | - | SAG0075_RS117280 or mraY [WP_000480020.1] | -